Pentose phosphate pathway in an organism or community that the file does not name
Subsystem of Model Exported from COBRA Toolbox (duartetorreserick/Genome-scale_metabolic_reconstruction), a genome-scale metabolic model of an organism or community that the file does not name. It holds 3 reactions and 6 genes.
The model file names no subsystems; reactions are grouped by the subsystem or pathway that their identifiers have in BiGG, VMH, KEGG or MetaCyc, so a group may be only a fragment of its pathway.

- H2O + 6-phospho D-glucono-1,5-lactone → H+ + D-gluconate 6-phosphate in the cytosol. 6PGLUCONOLACT-RXN (EC 3.1.1.31), encoded by G_PHVUL.003G040800 [PHVUL.003G040800] or G_PHVUL.009G049200 [PHVUL.009G049200] or G_PHVUL.009G049100 [PHVUL.009G049100] or G_PHVUL.009G049300 [PHVUL.009G049300].
- D-sedoheptulose 7-phosphate + D-glyceraldehyde 3-phosphate ⇌ D-ribose 5-phosphate + D-xylulose 5-phosphate in the cytosol. 1TRANSKETO-RXN (EC 2.2.1.1), encoded by G_PHVUL.003G037400 [PHVUL.003G037400] or G_PHVUL.007G006600 [PHVUL.007G006600].
- D-erythrose 4-phosphate + D-xylulose 5-phosphate ⇌ beta-D-fructofuranose 6-phosphate + D-glyceraldehyde 3-phosphate in the cytosol. 2TRANSKETO-RXN (EC 2.2.1.1), encoded by G_PHVUL.003G037400 [PHVUL.003G037400] or G_PHVUL.007G006600 [PHVUL.007G006600].